Cardiolipin Biosynthesis CL(14:1(9Z)/18:1(11Z)/18:1(11Z)/20:4(5Z,8Z,11Z,14Z)) (SMP0097504, PW098527)

Organism: Drosophila melanogaster
Category: Metabolite Pathway / Metabolic

Description
Cardiolipin (CL) is an important component of the inner mitochondrial membrane where it constitutes about 20% of the total lipid composition. It is essential for the optimal function of numerous enzymes that are involved in mitochondrial energy metabolism (Wikipedia). Cardiolipin biosynthesis occurs mainly in the mitochondria, but there also exists an alternative synthesis route for CDP-diacylglycerol that takes place in the endoplasmic reticulum. This second route may supplement this pathway. All membrane-localized enzymes are coloured dark green in the image. First, dihydroxyacetone phosphate (or glycerone phosphate) from glycolysis is used by the cytosolic enzyme glycerol-3-phosphate dehydrogenase [NAD(+)] to synthesize sn-glycerol 3-phosphate. Second, the mitochondrial outer membrane enzyme glycerol-3-phosphate acyltransferase esterifies an acyl-group to the sn-1 position of sn-glycerol 3-phosphate to form 1-acyl-sn-glycerol 3-phosphate (lysophosphatidic acid or LPA). Third, the enzyme 1-acyl-sn-glycerol-3-phosphate acyltransferase converts LPA into phosphatidic acid (PA or 1,2-diacyl-sn-glycerol 3-phosphate) by esterifying an acyl-group to the sn-2 position of the glycerol backbone. PA is then transferred to the inner mitochondrial membrane to continue cardiolipin synthesis. Fourth, magnesium-dependent phosphatidate cytidylyltransferase catalyzes the conversion of PA into CDP-diacylglycerol. Fifth, CDP-diacylglycerol--glycerol-3-phosphate 3-phosphatidyltransferase synthesizes phosphatidylglycerophosphate (PGP). Sixth, phosphatidylglycerophosphatase and protein-tyrosine phosphatase dephosphorylates PGP to form phosphatidylglycerol (PG). Last, cardiolipin synthase catalyzes the synthesis of cardiolipin by transferring a phosphatidyl group from a second CDP-diacylglycerol to PG. It requires a divalent metal cation cofactor.

Reactions
1. NADH + Dihydroxyacetone phosphate + Hydrogen Ion => NAD + Glycerol 3-phosphate; catalysed by Glycerol-3-phosphate dehydrogenase [NAD(+)], cytoplasmic (Gpdh)
2. Myristoleoyl-CoA + Glycerol 3-phosphate => Coenzyme A + LPA(14:1(9Z)/0:0); catalysed by BcDNA.GH07066 (mino)
3. LPA(14:1(9Z)/0:0) + cis-Vaccenoyl-CoA => Coenzyme A + PA(14:1(9Z)/18:1(11Z)); catalysed by 1-acyl-sn-glycerol-3-phosphate acyltransferase (Agpat1)
4. Transport: PA(14:1(9Z)/18:1(11Z)) [Mitochondrial Outer Membrane] => PA(14:1(9Z)/18:1(11Z)) [Mitochondrial Inner Membrane]
5. Cytidine triphosphate + PA(14:1(9Z)/18:1(11Z)) => CDP-DG(14:1(9Z)/18:1(11Z)) + Pyrophosphate; catalysed by Phosphatidate cytidylyltransferase (CdsA-RA); EC 2.7.7.41
6. CDP-DG(14:1(9Z)/18:1(11Z)) + Glycerol 3-phosphate => Cytidine monophosphate + PGP(14:1(9Z)/18:1(11Z)); catalysed by CDP-diacylglycerol--glycerol-3-phosphate 3-phosphatidyltransferase (PL D); EC 2.7.8.5
7. PGP(14:1(9Z)/18:1(11Z)) + Water => PG(14:1(9Z)/18:1(11Z)) + Phosphate; catalysed by Phosphatidylglycerophosphatase and protein-tyrosine phosphatase 1 (PTPMT1)
8. PG(14:1(9Z)/18:1(11Z)) + CDP-DG(18:1(11Z)/20:4(5Z,8Z,11Z,14Z)) => CL(14:1(9Z)/18:1(11Z)/18:1(11Z)/20:4(5Z,8Z,11Z,14Z)) + Cytidine monophosphate; catalysed by Probable cardiolipin synthase (CMP-forming) (CLS)

Linked pathways
Glycolysis via Dihydroxyacetone phosphate

Proteins
Phosphatidate cytidylyltransferase (CdsA-RA, B6IDT4); BcDNA.GH07066 (mino, Q9Y137); 1-acyl-sn-glycerol-3-phosphate acyltransferase (Agpat1, Q9VYJ4); Glycerol-3-phosphate dehydrogenase [NAD(+)], cytoplasmic (Gpdh, Q9VML0); CDP-diacylglycerol--glycerol-3-phosphate 3-phosphatidyltransferase (PL D, Q9VE36); Phosphatidylglycerophosphatase and protein-tyrosine phosphatase 1 (PTPMT1, Q9VCI6); Probable cardiolipin synthase (CMP-forming) (CLS, Q9VBN4)

Metabolites
CDP-DG(14:1(9Z)/18:1(11Z)); CDP-DG(18:1(11Z)/20:4(5Z,8Z,11Z,14Z)); CL(14:1(9Z)/18:1(11Z)/18:1(11Z)/20:4(5Z,8Z,11Z,14Z)); Coenzyme A; Cytidine monophosphate; Cytidine triphosphate; Dihydroxyacetone phosphate; Glycerol 3-phosphate; Hydrogen Ion; LPA(14:1(9Z)/0:0); Myristoleoyl-CoA; NAD; NADH; PA(14:1(9Z)/18:1(11Z)); PG(14:1(9Z)/18:1(11Z)); PGP(14:1(9Z)/18:1(11Z)); Phosphate; Pyrophosphate; Water; cis-Vaccenoyl-CoA

References
PMID 21676256, PMID 22409430, PMID 21985965, PMID 10731132, PMID 12537568, PMID 12537572